One subsystem of Lactobacillus paracasei strain KL1 (Tjmoutinho/Lactobacillus), a genome-scale metabolic model of Lacticaseibacillus paracasei: 3 reactions and 3 genes.
The model file names no subsystems; reactions are grouped by the subsystem or pathway that their identifiers have in BiGG, VMH, KEGG or MetaCyc, so a group may be only a fragment of its pathway.

- ACTN <=> (S)-Acetoin in the cytosol. (R)-Acetoin racemase (EC 5.1.2.4), encoded by 1597_._28_._peg_._811.
- NADH + H+ + Butanal <=> NAD + n-Butanol in the cytosol. rxn02527 (EC 1.1.1.-), encoded by 1597_._28_._peg_._296.
- ATP + CoA + Acetoacetate => PPi + AMP + H+ + Acetoacetyl-CoA in the cytosol. Acetoacetate:CoA ligase (AMP-forming) (EC 6.2.1.16), encoded by 1597_._28_._peg_._2918.

Subsystem: Butanoate metabolism